ubiquinol-8 biosynthesis (eukaryotic) in Anaerotignum lactatifermentans
Subsystem of 160404.0 (lanl/friendlyNets), a genome-scale metabolic model of Anaerotignum lactatifermentans. It holds 3 reactions.
The model file names no subsystems; reactions are grouped by the subsystem or pathway that their identifiers have in BiGG, VMH, KEGG or MetaCyc, so a group may be only a fragment of its pathway.

1. RXN-9277, EC 1.14.13.-
   NADPH + O2 + H+ + 3-Octaprenyl-4-hydroxybenzoate → 3,4-dihydroxy-5-all-trans-octaprenylbenzoate + H2O + NADP  (cytosol)

2. 3-octaprenyl-4,5-dihydroxybenzoate methyltransferase, EC 2.1.1.114
   S-Adenosyl-L-methionine + 3,4-dihydroxy-5-all-trans-octaprenylbenzoate → S-Adenosyl-homocysteine + H+ + 3-(3,7,11,15,19,23-octamethyltetracosa-2,6,10,14,18,22-hexaenyl) -4-hydroxy-5-methoxy-benzoic acid  (cytosol)

3. RXN-9283, EC 4.1.1.-
   3-(3,7,11,15,19,23-octamethyltetracosa-2,6,10,14,18,22-hexaenyl) -4-hydroxy-5-methoxy-benzoic acid + H+ → CO2 + 2-Octaprenyl-6-methoxyphenol  (cytosol)